# Cardiolipin Biosynthesis CL(16:0/18:1(11Z)/18:1(11Z)/18:3(9Z,12Z,15Z)) (SMP0083701, PW084719)

Organism: Caenorhabditis elegans
Category: Metabolite Pathway / Metabolic

## Reactions and transport
1. NADH + Dihydroxyacetone phosphate + Hydrogen Ion => NAD + Glycerol 3-phosphate; catalysed by Glycerol-3-phosphate dehydrogenase [NAD(+)], cytoplasmic (gpdh-2)
2. Palmityl-CoA + Glycerol 3-phosphate => Coenzyme A + LPA(16:0/0:0); catalysed by Probable glycerol-3-phosphate acyltransferase, mitochondrial (acl-6)
3. LPA(16:0/0:0) + cis-Vaccenoyl-CoA => Coenzyme A + PA(16:0/18:1(11Z)); catalysed by Putative 1-acyl-sn-glycerol-3-phosphate acyltransferase acl-1 (acl-1)
4. Transport: PA(16:0/18:1(11Z)) [Mitochondrial Outer Membrane] => PA(16:0/18:1(11Z)) [Mitochondrial Inner Membrane]
5. Cytidine triphosphate + PA(16:0/18:1(11Z)) => CDP-DG(16:0/18:1(11Z)) + Pyrophosphate; catalysed by Phosphatidate cytidylyltransferase (cdgs-1); EC 2.7.7.41
6. CDP-DG(16:0/18:1(11Z)) + Glycerol 3-phosphate => Cytidine monophosphate + PGP(16:0/18:1(11Z)); catalysed by CDP-diacylglycerol--glycerol-3-phosphate 3-phosphatidyltransferase (pgs-1); EC 2.7.8.5
7. Water + PGP(16:0/18:1(11Z)) => PG(16:0/18:1(11Z)) + Phosphate; catalysed by Uncharacterized protein (F13D11.3)
8. PG(16:0/18:1(11Z)) + CDP-DG(18:1(11Z)/18:3(9Z,12Z,15Z)) => Cytidine monophosphate + CL(16:0/18:1(11Z)/18:1(11Z)/18:3(9Z,12Z,15Z)); catalysed by Probable cardiolipin synthase (CMP-forming) (crls-1)

## Linked pathways
Glycolysis via Dihydroxyacetone phosphate

## Proteins
Probable glycerol-3-phosphate dehydrogenase 2 (gpdh-2, P34517); Probable cardiolipin synthase (CMP-forming) (crls-1, O01916); Uncharacterized protein (F13D11.3, Q19388); CDP-diacylglycerol--glycerol-3-phosphate 3-phosphatidyltransferase (pgs-1, Q9BL79); Phosphatidate cytidylyltransferase (cdgs-1, P53439); Putative 1-acyl-sn-glycerol-3-phosphate acyltransferase acl-1 (acl-1, Q93841); Probable glycerol-3-phosphate acyltransferase, mitochondrial (acl-6, Q22949)

## Metabolites
CDP-DG(16:0/18:1(11Z)); CDP-DG(18:1(11Z)/18:3(9Z,12Z,15Z)); CL(16:0/18:1(11Z)/18:1(11Z)/18:3(9Z,12Z,15Z)); Coenzyme A; Cytidine monophosphate; Cytidine triphosphate; Dihydroxyacetone phosphate; Glycerol 3-phosphate; Hydrogen Ion; LPA(16:0/0:0); NAD; NADH; PA(16:0/18:1(11Z)); PG(16:0/18:1(11Z)); PGP(16:0/18:1(11Z)); Palmityl-CoA; Phosphate; Pyrophosphate; Water; cis-Vaccenoyl-CoA

## Summary
Cardiolipin (CL) is an important component of the inner mitochondrial membrane where it constitutes about 20% of the total lipid composition. It is essential for the optimal function of numerous enzymes that are involved in mitochondrial energy metabolism (Wikipedia). Cardiolipin biosynthesis occurs mainly in the mitochondria, but there also exists an alternative synthesis route for CDP-diacylglycerol that takes place in the endoplasmic reticulum. This second route may supplement this pathway. All membrane-localized enzymes are coloured dark green in the image. First, dihydroxyacetone phosphate (or glycerone phosphate) from glycolysis is used by the cytosolic enzyme glycerol-3-phosphate dehydrogenase [NAD(+)] to synthesize sn-glycerol 3-phosphate. Second, the mitochondrial outer membrane enzyme glycerol-3-phosphate acyltransferase esterifies an acyl-group to the sn-1 position of sn-glycerol 3-phosphate to form 1-acyl-sn-glycerol 3-phosphate (lysophosphatidic acid or LPA). Third, the enzyme 1-acyl-sn-glycerol-3-phosphate acyltransferase converts LPA into phosphatidic acid (PA or 1,2-diacyl-sn-glycerol 3-phosphate) by esterifying an acyl-group to the sn-2 position of the glycerol backbone. PA is then transferred to the inner mitochondrial membrane to continue cardiolipin synthesis. Fourth, magnesium-dependent phosphatidate cytidylyltransferase catalyzes the conversion of PA into CDP-diacylglycerol. Fifth, CDP-diacylglycerol--glycerol-3-phosphate 3-phosphatidyltransferase synthesizes phosphatidylglycerophosphate (PGP). Sixth, phosphatidylglycerophosphatase and protein-tyrosine phosphatase dephosphorylates PGP to form phosphatidylglycerol (PG). Last, cardiolipin synthase catalyzes the synthesis of cardiolipin by transferring a phosphatidyl group from a second CDP-diacylglycerol to PG.

## References
PMID 22409430, PMID 28978773, PMID 26121959, PMID 7906398, PMID 9851916, PMID 24449268